Aromatic Compound degradation in an organism or community that the file does not name
Subsystem of NT5038 (franciscozorrilla/melanie_screen_GEMs), a genome-scale metabolic model of an organism or community that the file does not name. It holds 6 reactions and 1 gene.
The model file names no subsystems; reactions are grouped by the subsystem or pathway that their identifiers have in BiGG, VMH, KEGG or MetaCyc, so a group may be only a fragment of its pathway.

reaction | equation | compartment | EC | gene rule | PMID
BSCT: Benzoylsuccinyl-CoA thiolase | Coenzyme A + 4 H+ + O-Succinylbenzoyl-CoA <-> Succinyl-CoA + Benzoyl-CoA | cytosol | - | - | -
SUCBZT1: Succinyl:benzoate CoA transferase | 4 H+ + Succinyl-CoA + Benzoate <-> Succinate + Benzoyl-CoA | cytosol | - | - | -
BZDH: Benzaldehyde dehydrogenase | H2O + Nicotinamide adenine dinucleotide + Benzaldehyde -> 2 H+ + Nicotinamide adenine dinucleotide - reduced + Benzoate | cytosol | 1.2.1.29 | NZ_LR793266_1_680 | -
VNDH_2: VNDH 2 | H2O + Nicotinamide adenine dinucleotide + 4-Hydroxybenzaldehyde -> 4-Hydroxybenzoate + 2 H+ + Nicotinamide adenine dinucleotide - reduced | cytosol | 1.2.1.64 | NZ_LR793266_1_680 | -
BCOALIG2: 4-hydroxybenzoate--coenzyme A ligase | 4-Hydroxybenzoate + ATP + Coenzyme A -> AMP + Diphosphate + 4 hydroxybenoyl CoA | cytosol | 6.2.1.27 | - | -
4HBZR: 4-hydroxybenzoylCoA reducatse | 6 H+ + 4 hydroxybenoyl CoA + Ferredoxin (reduced form 4:2) -> H2O + Benzoyl-CoA + Ferredoxin (oxidized form 4:2) | cytosol | - | - | -